Glucosinolate biosynthesis in Streptococcus suis (strain 05ZYH33)
Subsystem of Path2Models BMID000000141625, a genome-scale metabolic model of Streptococcus suis (strain 05ZYH33). It holds 3 reactions and 3 genes.
The model assigns no subsystems; reactions are grouped by the KEGG pathway of their KEGG reaction, so a group may be only a fragment of its pathway. Arrows are two-way because the pipeline did not curate directions.

reaction | equation | compartment | EC | gene rule | PMID
L-Valine:2-oxoglutarate aminotransferase | 3-methyl-2-oxobutanoate + L-glutamate <=> L-valine zwitterion + 2-oxoglutarate | intracellular | 2.6.1.42, 2.6.1.6 | SSU05_0767 or SSU05_0349 | -
L-Isoleucine:2-oxoglutarate aminotransferase | 2-oxoglutarate + L-isoleucine zwitterion <=> (S)-3-methyl-2-oxovalerate + L-glutamate | intracellular | 2.6.1.42, 2.6.1.67 | SSU05_0767 | -
L-Leucine:2-oxoglutarate aminotransferase | 4-methyl-2-oxopentanoate + L-glutamate <=> L-leucine zwitterion + 2-oxoglutarate | intracellular | 2.6.1.42, 2.6.1.6, 2.6.1.67 | SSU05_0767 or MetaCyc_GHI8_827_MONOMER | -

Genes: SSU05_0767, SSU05_0349, MetaCyc_GHI8_827_MONOMER